Klebsiella (TobyL98/RP2_gutFBA): Purine catabolism
Organism: Klebsiella pneumoniae subsp. pneumoniae MGH 78578
15 reactions and 12 genes.

1. 5aizc decarboxylase
   H+ + 5-amino-1-(5-phospho-D-ribosyl)imidazole-4-carboxylate → CO2 + 5-amino-1-(5-phospho-D-ribosyl)imidazole  (cytosol)
   Genes: 272620.3.peg.483 and 272620.3.peg.484

2. Adenosine deaminase, EC 3.5.4.4
   H2O + H+ + Adenosine → Ammonium + Inosine  (cytosol)
   Genes: 272620.3.peg.1972

3. purine-nucleoside phosphorylase (Inosine), EC 2.4.2.1, 2.4.2.15
   phosphate + Inosine ⇌ Hypoxanthine + alpha-D-Ribose 1-phosphate  (cytosol)
   Genes: 272620.3.peg.4852

4. purine-nucleoside phosphorylase (Deoxyinosine), EC 2.4.2.1, 2.4.2.4
   phosphate + Deoxyinosine ⇌ Hypoxanthine + 2-Deoxy-D-ribose 1-phosphate  (cytosol)
   Genes: 272620.3.peg.4852

5. purine-nucleoside phosphorylase (Deoxyadenosine), EC 2.4.2.1
   phosphate + 2-deoxyadenosine ⇌ Adenine + 2-Deoxy-D-ribose 1-phosphate  (cytosol)
   Genes: 272620.3.peg.4852

6. purine-nucleoside phosphorylase (Deoxyguanosine), EC 2.4.2.1, 2.4.2.4
   phosphate + Deoxyguanosine ⇌ 2-Deoxy-D-ribose 1-phosphate + Guanine  (cytosol)
   Genes: 272620.3.peg.4852

7. guanine deaminase, EC 3.5.4.3
   H2O + H+ + Guanine → Ammonium + Xanthine  (cytosol)
   Genes: 272620.3.peg.1800

8. xanthine phosphoribosyltransferase, EC 2.4.2.22, 2.4.2.8
   5-Phospho-alpha-D-ribose 1-diphosphate + Xanthine → Diphosphate + Xanthosine 5'-phosphate  (cytosol)
   Genes: 272620.3.peg.135 or 272620.3.peg.249

9. purine-nucleoside phosphorylase (Guanosine), EC 2.4.2.1, 2.4.2.15
   phosphate + Guanosine ⇌ Guanine + alpha-D-Ribose 1-phosphate  (cytosol)
   Genes: 272620.3.peg.4852

10. adenosine hydrolase, EC 3.2.2.1, 3.2.2.7, 3.2.2.8
   H2O + Adenosine → Adenine + D-ribose  (cytosol)
   Genes: 272620.3.peg.1923 or 272620.3.peg.24

11. R06605 (unclear reaction, KEGG)
   H+ + 5-Hydroxy-2-oxo-4-ureido-2,5-dihydro-1H-imidazole-5-carboxylate → CO2 + (R)-Allantoin  (cytosol)

12. 2-oxo-4-hydroxy-4-carboxy-5-ureidoimidazoline decarboxylase
   H+ + 5-Hydroxy-2-oxo-4-ureido-2,5-dihydro-1H-imidazole-5-carboxylate → CO2 + Allantoin  (cytosol)

13. RE3352
   H2O + 5-Hydroxyisourate ⇌ CO2 + Allantoin  (cytosol)

14. 5'-nucleotidase (IMP), EC 3.1.3.5, 3.1.3.99
   H2O + IMP → phosphate + Inosine  (cytosol)
   Genes: 272620.3.peg.4278 or 272620.3.peg.467

15. urate[c]:oxygen oxidoreductase, EC 1.7.3.3
   H2O + O2 + Urate ⇌ Hydrogen peroxide + 5-Hydroxyisourate  (cytosol)
   Genes: 272620.3.peg.1681

Genes: 272620.3.peg.483, 272620.3.peg.484, 272620.3.peg.1972, 272620.3.peg.1923, 272620.3.peg.24, 272620.3.peg.1800, 272620.3.peg.4278, 272620.3.peg.467, 272620.3.peg.4852, 272620.3.peg.1681, 272620.3.peg.135, 272620.3.peg.249